A KEGG organism pathway
Organism: Chryseobacterium sp. 3008163 (Prokaryotes > Bacteria > Bacteroidota > Chryseobacterium)
Derived from the reference map by orthology, which does not show that the pathway is active here.
Only part of this genome's gene assignments is listed here.

Reaction sequence 1:
(1) Pyruvate + Thiamin diphosphate => 2-(alpha-Hydroxyethyl)thiamine diphosphate. Pyruvate + Thiamin diphosphate <=> 2-(alpha-Hydroxyethyl)thiamine diphosphate + CO2 (R00014, EC 1.2.4.1). Catalysed by pyruvate dehydrogenase E1 component subunit alpha: pdhA (EAG08_20190); pyruvate dehydrogenase E1 component subunit beta: EAG08_15150.
(2) 2-(alpha-Hydroxyethyl)thiamine diphosphate + Enzyme N6-(lipoyl)lysine <=> [Dihydrolipoyllysine-residue acetyltransferase] S-acetyldihydrolipoyllysine + Thiamin diphosphate (R03270, EC 1.2.4.1). Catalysed by pyruvate dehydrogenase E1 component subunit alpha: pdhA; pyruvate dehydrogenase E1 component subunit beta: EAG08_15150.
(3) [Dihydrolipoyllysine-residue acetyltransferase] S-acetyldihydrolipoyllysine => Acetyl-CoA + Enzyme N6-(dihydrolipoyl)lysine. Acetyl-CoA + Enzyme N6-(dihydrolipoyl)lysine <=> CoA + [Dihydrolipoyllysine-residue acetyltransferase] S-acetyldihydrolipoyllysine (R02569, EC 2.3.1.12). Catalysed by pyruvate dehydrogenase E2 component (dihydrolipoyllysine-residue acetyltransferase): EAG08_20195.
  Alternative to steps 1-3: Pyruvate => Acetyl-CoA. Pyruvate + CoA + NAD+ <=> Acetyl-CoA + CO2 + NADH + H+ (R00209, EC 1.2.1.104). Catalysed by pyruvate dehydrogenase E1 component subunit alpha: pdhA; pyruvate dehydrogenase E1 component subunit beta: EAG08_15150; dihydrolipoyl dehydrogenase: lpdA (EAG08_01925), lpdA (EAG08_04560), lpdA (EAG08_19290); pyruvate dehydrogenase E2 component (dihydrolipoyllysine-residue acetyltransferase): EAG08_20195.
(4) Enzyme N6-(dihydrolipoyl)lysine <=> Enzyme N6-(lipoyl)lysine. Enzyme N6-(dihydrolipoyl)lysine + NAD+ <=> Enzyme N6-(lipoyl)lysine + NADH + H+ (R07618, EC 1.8.1.4). Catalysed by dihydrolipoyl dehydrogenase: lpdA.

Reaction sequence 2:
(1) Octanoyl-[acp] => [Lipoyl-carrier protein E2]-N6-octanoyl-L-lysine. Octanoyl-[acp] + Lipoyl-carrier protein E2 <=> [Lipoyl-carrier protein E2]-N6-octanoyl-L-lysine + Acyl-carrier protein (R12427, EC 2.3.1.181). Catalysed by lipoyl(octanoyl) transferase: lipB (EAG08_03000).
(2) [Lipoyl-carrier protein E2]-N6-octanoyl-L-lysine => Enzyme N6-(dihydrolipoyl)lysine. [Lipoyl-carrier protein E2]-N6-octanoyl-L-lysine + [Fe-S] cluster scaffold protein carrying a [4Fe-4S]2+ cluster + 2 S-Adenosyl-L-methionine + 2 Reduced [2Fe-2S] ferredoxin + 8 H+ <=> Enzyme N6-(dihydrolipoyl)lysine + [Fe-S] cluster scaffold protein + 2 Hydrogen sulfide + 4 Fe2+ + 2 L-Methionine + 2 5'-Deoxyadenosine + 2 Oxidized [2Fe-2S] ferredoxin (R12423, EC 2.8.1.8). Catalysed by lipoyl synthase: lipA (EAG08_17135).
(3) From the substrate of step 1: Octanoyl-[acp] => [Glycine cleavage system H]-N6-octanoyl-L-lysine. Octanoyl-[acp] + Glycine cleavage system H <=> [Glycine cleavage system H]-N6-octanoyl-L-lysine + Acyl-carrier protein (R12428, EC 2.3.1.181). Catalysed by lipoyl(octanoyl) transferase: lipB.
(4) [Glycine cleavage system H]-N6-octanoyl-L-lysine => Dihydrolipoylprotein. [Glycine cleavage system H]-N6-octanoyl-L-lysine + [Fe-S] cluster scaffold protein carrying a [4Fe-4S]2+ cluster + 2 S-Adenosyl-L-methionine + 2 Reduced [2Fe-2S] ferredoxin + 8 H+ <=> Dihydrolipoylprotein + [Fe-S] cluster scaffold protein + 2 Hydrogen sulfide + 4 Fe2+ + 2 L-Methionine + 2 5'-Deoxyadenosine + 2 Oxidized [2Fe-2S] ferredoxin (R12424, EC 2.8.1.8). Catalysed by lipoyl synthase: lipA.

Reaction sequence 3:
(1) Glycine + Lipoylprotein <=> [Protein]-S8-aminomethyldihydrolipoyllysine + CO2 (R03425, EC 1.4.4.2). Catalysed by glycine cleavage system P protein (glycine dehydrogenase): gcvP (EAG08_18560).
(2) [Protein]-S8-aminomethyldihydrolipoyllysine + Tetrahydrofolate <=> Dihydrolipoylprotein + 5,10-Methylenetetrahydrofolate + Ammonia (R04125, EC 2.1.2.10). Catalysed by glycine cleavage system T protein (aminomethyltransferase): gcvT (EAG08_02770), gcvT (EAG08_17465).
(3) Dihydrolipoylprotein <=> Lipoylprotein. Dihydrolipoylprotein + NAD+ <=> Lipoylprotein + NADH + H+ (R03815, EC 1.8.1.4). Catalysed by dihydrolipoyl dehydrogenase: lpdA.
(4) From the substrate of step 2: Glycine + Tetrahydrofolate => Ammonia + 5,10-Methylenetetrahydrofolate. Glycine + Tetrahydrofolate + NAD+ <=> 5,10-Methylenetetrahydrofolate + Ammonia + CO2 + NADH + H+ (R01221, EC 1.4.1.27). Catalysed by glycine cleavage system P protein (glycine dehydrogenase): gcvP; dihydrolipoyl dehydrogenase: lpdA; glycine cleavage system T protein (aminomethyltransferase): gcvT.

Further reactions:
  2-Oxoglutarate + Thiamin diphosphate => 3-Carboxy-1-hydroxypropyl-ThPP. 2-Oxoglutarate + Thiamin diphosphate <=> 3-Carboxy-1-hydroxypropyl-ThPP + CO2 (R00621, EC 1.2.4.2). Catalysed by 2-oxoglutarate dehydrogenase E1 component: EAG08_19505.
  3-Carboxy-1-hydroxypropyl-ThPP + Enzyme N6-(lipoyl)lysine <=> [Dihydrolipoyllysine-residue succinyltransferase] S-succinyldihydrolipoyllysine + Thiamin diphosphate (R03316, EC 1.2.4.2). Catalysed by 2-oxoglutarate dehydrogenase E1 component: EAG08_19505.
  Links Thiamin diphosphate + 3-Methyl-2-oxobutanoic acid and 2-Methyl-1-hydroxypropyl-ThPP. 3-Methyl-2-oxobutanoic acid + Thiamin diphosphate <=> 2-Methyl-1-hydroxypropyl-ThPP + CO2 (R07599, EC 1.2.4.4). Catalysed by 2-oxoisovalerate dehydrogenase E1 component: EAG08_03480.
  Links 2-Methyl-1-hydroxypropyl-ThPP + Enzyme N6-(lipoyl)lysine and Thiamin diphosphate + [Dihydrolipoyllysine-residue (2-methylpropanoyl)transferase] S-(2-methylpropanoyl)dihydrolipoyllysine. 2-Methyl-1-hydroxypropyl-ThPP + Enzyme N6-(lipoyl)lysine <=> [Dihydrolipoyllysine-residue (2-methylpropanoyl)transferase] S-(2-methylpropanoyl)dihydrolipoyllysine + Thiamin diphosphate (R07600, EC 1.2.4.4). Catalysed by 2-oxoisovalerate dehydrogenase E1 component: EAG08_03480.
  Links Thiamin diphosphate + 4-Methyl-2-oxopentanoate and 3-Methyl-1-hydroxybutyl-ThPP. 4-Methyl-2-oxopentanoate + Thiamin diphosphate <=> 3-Methyl-1-hydroxybutyl-ThPP + CO2 (R07601, EC 1.2.4.4). Catalysed by 2-oxoisovalerate dehydrogenase E1 component: EAG08_03480.
  Links 3-Methyl-1-hydroxybutyl-ThPP + Enzyme N6-(lipoyl)lysine and Thiamin diphosphate + [Dihydrolipoyllysine-residue (2-methylpropanoyl)transferase] S-(3-methylbutanoyl)dihydrolipoyllysine. 3-Methyl-1-hydroxybutyl-ThPP + Enzyme N6-(lipoyl)lysine <=> [Dihydrolipoyllysine-residue (2-methylpropanoyl)transferase] S-(3-methylbutanoyl)dihydrolipoyllysine + Thiamin diphosphate (R07602, EC 1.2.4.4). Catalysed by 2-oxoisovalerate dehydrogenase E1 component: EAG08_03480.
  Links Thiamin diphosphate + (S)-3-Methyl-2-oxopentanoic acid and 2-Methyl-1-hydroxybutyl-ThPP. (S)-3-Methyl-2-oxopentanoic acid + Thiamin diphosphate <=> 2-Methyl-1-hydroxybutyl-ThPP + CO2 (R07603, EC 1.2.4.4). Catalysed by 2-oxoisovalerate dehydrogenase E1 component: EAG08_03480.
  Links 2-Methyl-1-hydroxybutyl-ThPP + Enzyme N6-(lipoyl)lysine and Thiamin diphosphate + [Dihydrolipoyllysine-residue (2-methylpropanoyl)transferase] S-(2-methylbutanoyl)dihydrolipoyllysine. 2-Methyl-1-hydroxybutyl-ThPP + Enzyme N6-(lipoyl)lysine <=> [Dihydrolipoyllysine-residue (2-methylpropanoyl)transferase] S-(2-methylbutanoyl)dihydrolipoyllysine + Thiamin diphosphate (R07604, EC 1.2.4.4). Catalysed by 2-oxoisovalerate dehydrogenase E1 component: EAG08_03480.
  [Dihydrolipoyllysine-residue succinyltransferase] S-glutaryldihydrolipoyllysine => Enzyme N6-(dihydrolipoyl)lysine + Glutaryl-CoA. Glutaryl-CoA + Enzyme N6-(dihydrolipoyl)lysine <=> CoA + [Dihydrolipoyllysine-residue succinyltransferase] S-glutaryldihydrolipoyllysine (R02571, EC 2.3.1.61). Catalysed by 2-oxoglutarate dehydrogenase E2 component (dihydrolipoamide succinyltransferase): odhB (EAG08_19510), EAG08_19575.
  [Dihydrolipoyllysine-residue succinyltransferase] S-succinyldihydrolipoyllysine => Succinyl-CoA + Enzyme N6-(dihydrolipoyl)lysine. Succinyl-CoA + Enzyme N6-(dihydrolipoyl)lysine <=> CoA + [Dihydrolipoyllysine-residue succinyltransferase] S-succinyldihydrolipoyllysine (R02570, EC 2.3.1.61). Catalysed by 2-oxoglutarate dehydrogenase E2 component (dihydrolipoamide succinyltransferase): odhB, EAG08_19575.

This pathway is Lipoic acid metabolism - Chryseobacterium sp. 3008163.
KEGG pathway chrs00785
Class: Metabolism > Metabolism of cofactors and vitamins

Modules complete in this genome:
  Glycine cleavage system (M00621)
  Pyruvate oxidation, pyruvate => acetyl-CoA (M00307)
  Lipoic acid biosynthesis, plants and bacteria, octanoyl-ACP => dihydrolipoyl-E2/H (M00881)
